Thiamine metabolism - Pectobacterium atrosepticum SCRI1043
KEGG pathway eca00730
Organism: Pectobacterium atrosepticum SCRI1043 (Prokaryotes > Bacteria > Enterobacteria > Pectobacterium)
Projected from a reference pathway through KEGG orthologs, so not all of it need apply to this organism.
Class: Metabolism > Metabolism of cofactors and vitamins

## Thiamine biosynthesis, prokaryotes, AIR (+ DXP/tyrosine) => TMP/TPP (module M00127, complete in this genome)
1) Sulfur-carrier protein => Adenylyl-[sulfur-carrier protein]. Sulfur-carrier protein + ATP <=> Adenylyl-[sulfur-carrier protein] + Diphosphate (R07459, EC 2.7.7.73). Catalysed by sulfur carrier protein ThiS adenylyltransferase: thiF (ECA0230).
2) Adenylyl-[sulfur-carrier protein] => Thiocarboxy-[sulfur-carrier protein]. [Enzyme]-S-sulfanylcysteine + Adenylyl-[sulfur-carrier protein] + Reduced acceptor <=> AMP + Thiocarboxy-[sulfur-carrier protein] + [Enzyme]-cysteine + Acceptor (R07461, EC 2.8.1.4). Catalysed by tRNA uracil 4-sulfurtransferase: thiI (ECA1134).
3) New starting compound: L-Tyrosine => Iminoglycine. L-Tyrosine + S-Adenosyl-L-methionine + Reduced acceptor <=> Iminoglycine + 4-Cresol + 5'-Deoxyadenosine + L-Methionine + Acceptor (R10246, EC 4.1.99.19). Catalysed by 2-iminoacetate synthase: thiH (ECA0228).
4) 1-Deoxy-D-xylulose 5-phosphate + Iminoglycine + Thiocarboxy-[sulfur-carrier protein] => 2-[(2R,5Z)-2-Carboxy-4-methylthiazol-5(2H)-ylidene]ethyl phosphate. 1-Deoxy-D-xylulose 5-phosphate + Iminoglycine + Thiocarboxy-[sulfur-carrier protein] <=> 2-[(2R,5Z)-2-Carboxy-4-methylthiazol-5(2H)-ylidene]ethyl phosphate + Sulfur-carrier protein + 2 H2O (R10247, EC 2.8.1.10). Catalysed by thiazole synthase: thiG (ECA0229).
5) 2-[(2R,5Z)-2-Carboxy-4-methylthiazol-5(2H)-ylidene]ethyl phosphate => 2-(2-Carboxy-4-methylthiazol-5-yl)ethyl phosphate. Reaction R09977. No gene is listed for this step.
6) New starting compound: Aminoimidazole ribotide => 4-Amino-2-methyl-5-(phosphooxymethyl)pyrimidine. Aminoimidazole ribotide + S-Adenosyl-L-methionine <=> 4-Amino-2-methyl-5-(phosphooxymethyl)pyrimidine + 5'-Deoxyadenosine + L-Methionine + Formate + CO (R03472, EC 4.1.99.17). Catalysed by phosphomethylpyrimidine synthase: thiC (ECA0232).
7) 4-Amino-2-methyl-5-(phosphooxymethyl)pyrimidine => 4-Amino-5-hydroxymethyl-2-methylpyrimidine diphosphate. ATP + 4-Amino-2-methyl-5-(phosphooxymethyl)pyrimidine <=> ADP + 4-Amino-5-hydroxymethyl-2-methylpyrimidine diphosphate (R04509, EC 2.7.4.7). Catalysed by hydroxymethylpyrimidine/phosphomethylpyrimidine kinase: thiD (ECA3196).
8) 4-Amino-5-hydroxymethyl-2-methylpyrimidine diphosphate + 2-(2-Carboxy-4-methylthiazol-5-yl)ethyl phosphate => Thiamin monophosphate. 4-Amino-5-hydroxymethyl-2-methylpyrimidine diphosphate + 2-(2-Carboxy-4-methylthiazol-5-yl)ethyl phosphate <=> Thiamin monophosphate + Diphosphate + CO2 (R10712, EC 2.5.1.3). Catalysed by thiamine-phosphate pyrophosphorylase: thiE (ECA0231).
9) Thiamin monophosphate => Thiamin diphosphate. ATP + Thiamin monophosphate <=> ADP + Thiamin diphosphate (R00617, EC 2.7.4.16). Catalysed by thiamine-monophosphate kinase: thiL (ECA1129).

## Thiamine salvage pathway, HMP/HET => TMP (module M00899, complete in this genome)
1) 5-(2-Hydroxyethyl)-4-methylthiazole => 4-Methyl-5-(2-phosphooxyethyl)thiazole. ATP + 5-(2-Hydroxyethyl)-4-methylthiazole <=> ADP + 4-Methyl-5-(2-phosphooxyethyl)thiazole (R04448, EC 2.7.1.50). Catalysed by hydroxyethylthiazole kinase: thiM (ECA3197).
2) New starting compound: 4-Amino-5-hydroxymethyl-2-methylpyrimidine => 4-Amino-2-methyl-5-(phosphooxymethyl)pyrimidine. ATP + 4-Amino-5-hydroxymethyl-2-methylpyrimidine <=> ADP + 4-Amino-2-methyl-5-(phosphooxymethyl)pyrimidine (R03471, EC 2.7.1.49). Catalysed by hydroxymethylpyrimidine/phosphomethylpyrimidine kinase: thiD.
3) 4-Amino-2-methyl-5-(phosphooxymethyl)pyrimidine => 4-Amino-5-hydroxymethyl-2-methylpyrimidine diphosphate. Reaction R04509 (thiD), as in step 7 of module M00127.
4) 4-Amino-5-hydroxymethyl-2-methylpyrimidine diphosphate + 4-Methyl-5-(2-phosphooxyethyl)thiazole => Thiamin monophosphate. 4-Amino-5-hydroxymethyl-2-methylpyrimidine diphosphate + 4-Methyl-5-(2-phosphooxyethyl)thiazole <=> Diphosphate + Thiamin monophosphate (R03223, EC 2.5.1.3). Catalysed by thiamine-phosphate pyrophosphorylase: thiE.

## Further reactions
Thiamin monophosphate => Thiamine. Thiamin monophosphate + H2O <=> Thiamine + Orthophosphate (R02135, EC 3.1.3.1, 3.1.3.100). Catalysed by alkaline phosphatase: ECA4130; ribosome biogenesis GTPase / thiamine phosphate phosphatase: ECA3965.
Thiamin diphosphate => Thiamin monophosphate. Thiamin diphosphate + H2O <=> Thiamin monophosphate + Orthophosphate (R00615, EC 3.6.1.-). Catalysed by ribosome biogenesis GTPase / thiamine phosphate phosphatase: ECA3965.
Thiamin diphosphate => Thiamin triphosphate. Thiamin diphosphate + ADP <=> Thiamin triphosphate + AMP (R11319, EC 2.7.4.3). Catalysed by adenylate kinase: adk (ECA1180).
Thiamine => Thiamin monophosphate. ATP + Thiamine <=> ADP + Thiamin monophosphate (R02134, EC 2.7.1.89). Catalysed by thiamine kinase: ECA1812.
D-Glyceraldehyde 3-phosphate + Pyruvate => 1-Deoxy-D-xylulose 5-phosphate. Pyruvate + D-Glyceraldehyde 3-phosphate <=> 1-Deoxy-D-xylulose 5-phosphate + CO2 (R05636, EC 2.2.1.7). Catalysed by 1-deoxy-D-xylulose-5-phosphate synthase: dxs (ECA1131).
[Enzyme]-cysteine + L-Cysteine => [Enzyme]-S-sulfanylcysteine. [Enzyme]-cysteine + L-Cysteine <=> [Enzyme]-S-sulfanylcysteine + L-Alanine (R07460, EC 2.8.1.7). Catalysed by cysteine desulfurase: nifS (ECA2945), iscS (ECA3237).

## Modules complete in this genome
Thiamine biosynthesis, prokaryotes, AIR (+ DXP/tyrosine) => TMP/TPP (M00127)
Thiamine salvage pathway, HMP/HET => TMP (M00899)
